Metabolic pathways - Osmerus eperlanus (European smelt) (part 4 of 12)
KEGG pathway oep01100
Organism: Osmerus eperlanus (European smelt) (Eukaryotes > Animals > Fishes > other Teleostei)
The steps and any description are KEGG's general ones. This genome's genes are matched to them by orthology.

N-glycan precursor trimming (module M00073, complete in this genome):
3. (Glc)1 (GlcNAc)2 (Man)9 (Asn)1 <=> (GlcNAc)2 (Man)9 (Asn)1. H2O + G00010 <=> D-Glucose + G00011 (R05981, EC 3.2.1.207). Catalysed by mannosyl-oligosaccharide alpha-1,3-glucosidase: ganabb, 134039671.
4. (GlcNAc)2 (Man)9 (Asn)1 <=> (GlcNAc)2 (Man)8 (Asn)1. H2O + G00011 <=> D-Mannose + G10694 (R06722, EC 3.2.1.209). Catalysed by endoplasmic reticulum Man9GlcNAc2 1,2-alpha-mannosidase: man1b1b (134014981), man1b1a (134034333).
5. (GlcNAc)2 (Man)8 (Asn)1 <=> (GlcNAc)2 (Man)5 (Asn)1. G10694 + 3 H2O <=> G00012 + 3 D-Mannose (R12479, EC 3.2.1.113). Catalysed by mannosyl-oligosaccharide alpha-1,2-mannosidase: man1a2 (134017667), 134024047, man1a1 (134024576).

Keratan sulfate degradation (module M00079, complete in this genome):
1. Keratan sulfate <=> (Gal)2 (GlcNAc)2 (S)3. Reaction R07805. No gene is listed for this step.
2. (Gal)2 (GlcNAc)2 (S)3 <=> (Gal)2 (GlcNAc)2 (S)2. G01945 + H2O <=> G01977 + Sulfate (R07806, EC 3.1.6.4). Catalysed by N-acetylgalactosamine-6-sulfatase: galns (134027882).
3. (Gal)2 (GlcNAc)2 (S)2 <=> (Gal)1 (GlcNAc)2 (S)2. G01977 + H2O <=> G13073 + D-Galactose (R07807, EC 3.2.1.23). Catalysed by beta-galactosidase: glb1 (134033232).
4. (Gal)1 (GlcNAc)2 (S)2 <=> (Gal)1 (GlcNAc)2 (S)1. G13073 + H2O <=> G13074 + Sulfate (R07808, EC 3.1.6.14). Catalysed by N-acetylglucosamine-6-sulfatase: gnsa, gnsb.
5. (Gal)1 (GlcNAc)2 (S)1 <=> (Gal)1 (GlcNAc)1 (S)1. G13074 + H2O <=> G01391 + N-Acetyl-D-glucosamine (R07809, EC 3.2.1.52). Catalysed by hexosaminidase: hexa (134021465), hexb (134033340).
* Alternative to steps 4-5: (Gal)1 (GlcNAc)2 (S)2 <=> (Gal)1 (GlcNAc)1 (S)1. G13073 + H2O <=> G01391 + N-Acetyl-D-glucosamine 6-sulfate (R07810, EC 3.2.1.52). Catalysed by hexosaminidase: hexa, hexb.

Molybdenum cofactor biosynthesis, GTP => molybdenum cofactor (module M00880, complete in this genome):
1. GTP <=> (8S)-3',8-Cyclo-7,8-dihydroguanosine 5'-triphosphate. GTP + S-Adenosyl-L-methionine + Reduced acceptor <=> (8S)-3',8-Cyclo-7,8-dihydroguanosine 5'-triphosphate + 5'-Deoxyadenosine + L-Methionine + Acceptor (R09394, EC 4.1.99.22). Catalysed by GTP 3',8-cyclase / cyclic pyranopterin monophosphate synthase: mocs1 (134026732).
2. (8S)-3',8-Cyclo-7,8-dihydroguanosine 5'-triphosphate <=> Precursor Z. (8S)-3',8-Cyclo-7,8-dihydroguanosine 5'-triphosphate + H2O <=> Precursor Z + Diphosphate (R11372, EC 4.6.1.17). Catalysed by GTP 3',8-cyclase / cyclic pyranopterin monophosphate synthase: mocs1.
3. Precursor Z <=> Molybdopterin. Precursor Z + 2 Thiocarboxy-[sulfur-carrier protein] <=> Molybdopterin + 2 Sulfur-carrier protein (R09395, EC 2.8.1.12). Catalysed by molybdopterin synthase catalytic subunit: 134033509.
4. Molybdopterin <=> Adenylated molybdopterin. ATP + Molybdopterin <=> Diphosphate + Adenylated molybdopterin (R09726, EC 2.7.7.75). Catalysed by gephyrin: gphnb (134025399), gphna (134026716).
5. Adenylated molybdopterin <=> Molybdoenzyme molybdenum cofactor. Adenylated molybdopterin + Molybdate <=> Molybdoenzyme molybdenum cofactor + AMP + H2O (R09735, EC 2.10.1.1). Catalysed by gephyrin: gphnb, gphna.

Guanine ribonucleotide degradation, GMP => Urate (module M00959, complete in this genome):
1. GMP <=> Guanosine. GMP + H2O <=> Guanosine + Orthophosphate (R01227, EC 3.1.3.5). Catalysed by 5'-nucleotidase: nt5e, 134026257.
2. Guanosine <=> Guanine. Guanosine + Orthophosphate <=> Guanine + alpha-D-Ribose 1-phosphate (R02147, EC 2.4.2.1). Catalysed by purine-nucleoside phosphorylase: pnp5a, pnp6, pnp4b, pnp4a, pnp5b; purine-nucleoside/S-methyl-5'-thioadenosine phosphorylase / adenosine deaminase: lacc1.
3. Guanine <=> Xanthine. Guanine + H2O <=> Xanthine + Ammonia (R01676, EC 3.5.4.3). Catalysed by guanine deaminase: gda (134012042).
4. Xanthine <=> Urate. Reaction R02103 (xdh), as in step 7 of module M00958. Alternatively: Reaction R02107 (xdh), as in step 7 of module M00958.

CMP-Neu5Ac/Neu5Gc biosynthesis, animals, UDP-GlcNAc => CMP-Neu5Ac => CMP-Neu5Gc (module M00955, complete in this genome):
1. UDP-N-acetyl-alpha-D-glucosamine <=> N-Acetyl-D-mannosamine. UDP-N-acetyl-alpha-D-glucosamine + H2O <=> N-Acetyl-D-mannosamine + UDP (R00414, EC 3.2.1.183). Catalysed by bifunctional UDP-N-acetylglucosamine 2-epimerase / N-acetylmannosamine kinase: gne (134034332).
2. N-Acetyl-D-mannosamine <=> N-Acetyl-D-mannosamine 6-phosphate. ATP + N-Acetyl-D-mannosamine <=> ADP + N-Acetyl-D-mannosamine 6-phosphate (R02705, EC 2.7.1.60). Catalysed by bifunctional UDP-N-acetylglucosamine 2-epimerase / N-acetylmannosamine kinase: gne.
3. N-Acetyl-D-mannosamine 6-phosphate <=> N-Acetylneuraminate 9-phosphate. N-Acetylneuraminate 9-phosphate + Orthophosphate <=> N-Acetyl-D-mannosamine 6-phosphate + Phosphoenolpyruvate + H2O (R04435, EC 2.5.1.56, 2.5.1.57). Catalysed by sialic acid synthase: nansa (134034363).
4. N-Acetylneuraminate 9-phosphate <=> N-Acetylneuraminate. N-Acetylneuraminate 9-phosphate + H2O <=> N-Acetylneuraminate + Orthophosphate (R01805, EC 3.1.3.29). Catalysed by N-acylneuraminate-9-phosphatase: nanp (134022419).
5. N-Acetylneuraminate <=> CMP-N-acetylneuraminate. CTP + N-Acetylneuraminate <=> Diphosphate + CMP-N-acetylneuraminate (R01117, EC 2.7.7.43). Catalysed by N-acylneuraminate/3-deoxy-D-glycero-D-galacto-nononate cytidylyltransferase: cmasa (134037518).
6. CMP-N-acetylneuraminate <=> CMP-N-glycoloylneuraminate. Reaction R01115. No gene is listed for this step.

C21-Steroid hormone biosynthesis, progesterone => cortisol/cortisone (module M00109, complete in this genome):
1. Progesterone <=> 17alpha-Hydroxyprogesterone. Reaction R02211. No gene is listed for this step.
2. 17alpha-Hydroxyprogesterone <=> 11-Deoxycortisol. 17alpha-Hydroxyprogesterone + [Reduced NADPH---hemoprotein reductase] + Oxygen <=> 11-Deoxycortisol + [Oxidized NADPH---hemoprotein reductase] + H2O (R03326, EC 1.14.14.16). Catalysed by steroid 21-monooxygenase: cyp21a2 (134023803).
3. 11-Deoxycortisol <=> Cortisol. 11-Deoxycortisol + 2 Reduced ferredoxin + Oxygen + 2 H+ <=> Cortisol + 2 Oxidized ferredoxin + H2O (R02843, EC 1.14.15.4). Catalysed by steroid 11beta-monooxygenase: 134023661.
4. Cortisol <=> Cortisone. Cortisol + NAD+ <=> Cortisone + NADH + H+ (R02834, EC 1.1.1.-). Catalysed by corticosteroid 11-beta-dehydrogenase isozyme 2: hsd11b2 (134028281). Alternatively: Cortisol + NADP+ <=> Cortisone + NADPH + H+ (R02836, EC 1.1.1.146). Catalysed by corticosteroid 11-beta-dehydrogenase isozyme 1: hsd11b1la (134016214), 134037116.

Thyroid hormone biosynthesis, tyrosine => triiodothyronine/thyroxine (module M00043, complete in this genome):
1. L-Tyrosine <=> 3-Iodo-L-tyrosine. Hydroiodic acid + 3-Iodo-L-tyrosine <=> Iodine + L-Tyrosine (R03539, EC 1.11.1.8). Catalysed by thyroid peroxidase: epx (134020675), tpo (134027117).
2. 3-Iodo-L-tyrosine <=> 3,5-Diiodo-L-tyrosine. Hydroiodic acid + 3,5-Diiodo-L-tyrosine <=> 3-Iodo-L-tyrosine + Iodine (R03973, EC 1.11.1.8). Catalysed by thyroid peroxidase: epx, tpo.
3. 3,5-Diiodo-L-tyrosine <=> Triiodothyronine. 3-Iodo-L-tyrosine + 3,5-Diiodo-L-tyrosine + Hydrogen peroxide <=> Triiodothyronine + Dehydroalanine + 2 H2O (R03953, EC 1.11.1.8). Catalysed by thyroid peroxidase: epx, tpo.
4. From the product of step 2: 3,5-Diiodo-L-tyrosine <=> Thyroxine. 2 3,5-Diiodo-L-tyrosine + Hydrogen peroxide <=> Thyroxine + Dehydroalanine + 2 H2O (R03208, EC 1.11.1.8). Catalysed by thyroid peroxidase: epx, tpo.

Adenine ribonucleotide biosynthesis, IMP => ADP,ATP (module M00049, complete in this genome):
1. IMP <=> N6-(1,2-Dicarboxyethyl)-AMP. GTP + IMP + L-Aspartate <=> GDP + Orthophosphate + N6-(1,2-Dicarboxyethyl)-AMP (R01135, EC 6.3.4.4). Catalysed by adenylosuccinate synthase: adss2 (134022515), 134024834, adss1 (134026940), adss2l (134039786).
2. N6-(1,2-Dicarboxyethyl)-AMP <=> AMP. N6-(1,2-Dicarboxyethyl)-AMP <=> Fumarate + AMP (R01083, EC 4.3.2.2). Catalysed by adenylosuccinate lyase: adsl.
3. AMP => ADP. ATP + AMP <=> 2 ADP (R00127, EC 2.7.4.3). Catalysed by adenylate kinase: ak2 (134006763), ak8 (134015109), ak4 (134015710), ak7b (134026786), ak5 (134036369), ak1 (134038984); adenylate kinase: ak6 (134015085); adenylate/nucleoside-diphosphate kinase: ak9. Alternatively: Nucleoside triphosphate + AMP <=> NDP + ADP (R00333, EC 2.7.4.10). Catalysed by nucleoside-triphosphate--adenylate kinase: ak3 (134033408).
4. ADP <=> ATP. ATP + NDP <=> ADP + Nucleoside triphosphate (R00331, EC 2.7.4.6). Catalysed by nucleoside-diphosphate kinase: nme7, 134015446, 134016781, nme6, nme4, nme3; adenylate/nucleoside-diphosphate kinase: ak9.

Inositol phosphate metabolism, PI=> PIP2 => Ins(1,4,5)P3 => Ins(1,3,4,5)P4 (module M00130, complete in this genome):
1. 1-Phosphatidyl-D-myo-inositol <=> 1-Phosphatidyl-1D-myo-inositol 4-phosphate. ATP + 1-Phosphatidyl-D-myo-inositol <=> ADP + 1-Phosphatidyl-1D-myo-inositol 4-phosphate (R03361, EC 2.7.1.67). Catalysed by phosphatidylinositol 4-kinase A: 134012298, pi4kaa (134038946); phosphatidylinositol 4-kinase type 2: pi4k2a (134016492), 134021883, pi4k2b (134033775); phosphatidylinositol 4-kinase B: pi4kb (134023061), 134040621.
2. 1-Phosphatidyl-1D-myo-inositol 4-phosphate <=> 1-Phosphatidyl-D-myo-inositol 4,5-bisphosphate. ATP + 1-Phosphatidyl-1D-myo-inositol 4-phosphate <=> ADP + 1-Phosphatidyl-D-myo-inositol 4,5-bisphosphate (R03469, EC 2.7.1.68). Catalysed by 1-phosphatidylinositol-4-phosphate 5-kinase: pip5k1ca (134010817), pip5k1bb (134015264), 134023704, pip5k1ba (134034075), 134036189, 134040554; phosphatidylinositol-4-phosphate 5-kinase-like protein 1: 134015370, pip5kl1 (134038786).
3. 1-Phosphatidyl-D-myo-inositol 4,5-bisphosphate <=> D-myo-Inositol 1,4,5-trisphosphate. 1-Phosphatidyl-D-myo-inositol 4,5-bisphosphate + H2O <=> D-myo-Inositol 1,4,5-trisphosphate + 1,2-Diacyl-sn-glycerol (R03435, EC 3.1.4.11). Catalysed by phosphatidylinositol phospholipase C, gamma-1: plcg1 (134018465); phosphatidylinositol phospholipase C, delta: plcd3a (134007418), plcd4a (134007455), plcd3b (134031489), plcd1b (134036491); phosphatidylinositol phospholipase C, beta: plcb1 (134007502), plcb3 (134016748), plcb1l (134025170), 134025172, plcb2 (134026688); phosphatidylinositol phospholipase C, gamma-2: plcg2 (134020882); phosphatidylinositol phospholipase C, epsilon: 134022755, plce1 (134031354); phosphatidylinositol phospholipase C, zeta: 134021582; phosphatidylinositol phospholipase C, eta: plch2a (134019127), plch2b (134020075), 134029432.
4. D-myo-Inositol 1,4,5-trisphosphate <=> 1D-myo-Inositol 1,3,4,5-tetrakisphosphate. ATP + D-myo-Inositol 1,4,5-trisphosphate <=> ADP + 1D-myo-Inositol 1,3,4,5-tetrakisphosphate (R03433, EC 2.7.1.127). Catalysed by 1D-myo-inositol-triphosphate 3-kinase: itpkb (134024600), itpka (134027104), itpkcb (134028608), itpkca (134039246).

Glycosaminoglycan biosynthesis, linkage tetrasaccharide (module M00057, complete in this genome):
1. [Protein]-L-serine <=> (Xyl)1 (Ser)1. UDP-D-xylose + [Protein]-L-serine <=> UDP + G00154 (R05925, EC 2.4.2.26). Catalysed by protein xylosyltransferase: xylt1 (134015565), xylt2 (134039956).
2. (Xyl)1 (Ser)1 <=> (Gal)1 (Xyl)1 (Ser)1. UDP-D-galactose + G00154 <=> UDP + G00155 (R05926, EC 2.4.1.133). Catalysed by xylosylprotein 4-beta-galactosyltransferase: b4galt7 (134032651).
3. (Gal)1 (Xyl)1 (Ser)1 <=> (Gal)2 (Xyl)1 (Ser)1. UDP-D-galactose + G00155 <=> UDP + G00156 (R05927, EC 2.4.1.134). Catalysed by galactosylxylosylprotein 3-beta-galactosyltransferase: b3galt6 (134029854).
4. (Gal)2 (Xyl)1 (Ser)1 <=> (Gal)2 (GlcA)1 (Xyl)1 (Ser)1. UDP-D-glucuronate + G00156 <=> UDP + G00157 (R05928, EC 2.4.1.135). Catalysed by galactosylgalactosylxylosylprotein 3-beta-glucuronosyltransferase 3: b3gat3 (134015573).

Melatonin biosynthesis, animals, tryptophan => serotonin => melatonin (module M00037, complete in this genome):
1. L-Tryptophan <=> 5-Hydroxy-L-tryptophan. Tetrahydrobiopterin + L-Tryptophan + Oxygen <=> 5-Hydroxy-L-tryptophan + Dihydrobiopterin + H2O (R01814, EC 1.14.16.4). Catalysed by tryptophan 5-monooxygenase: tph1a (134021589), tph2 (134021644), 134027827.
2. 5-Hydroxy-L-tryptophan <=> Serotonin. 5-Hydroxy-L-tryptophan <=> Serotonin + CO2 (R02701, EC 4.1.1.28). Catalysed by aromatic-L-amino-acid/L-tryptophan decarboxylase: ddc.
3. Serotonin <=> N-Acetylserotonin. Acetyl-CoA + Serotonin <=> CoA + N-Acetylserotonin (R02911, EC 2.3.1.87). Catalysed by arylalkylamine N-acetyltransferase: aanat1 (134008882), 134015754, aanat2 (134037661).
4. N-Acetylserotonin <=> Melatonin. S-Adenosyl-L-methionine + N-Acetylserotonin <=> S-Adenosyl-L-homocysteine + Melatonin (R03130, EC 2.1.1.4). Catalysed by acetylserotonin O-methyltransferase: asmt (134017428), asmt2 (134027156).

Histidine degradation, histidine => N-formiminoglutamate => glutamate (module M00045, complete in this genome):
1. L-Histidine <=> Urocanate. L-Histidine <=> Urocanate + Ammonia (R01168, EC 4.3.1.3). Catalysed by histidine ammonia-lyase: hal (134021416), 134038088.
2. Urocanate <=> 4-Imidazolone-5-propanoate. 4-Imidazolone-5-propanoate <=> Urocanate + H2O (R02914, EC 4.2.1.49). Catalysed by urocanate hydratase: uroc1 (134023156).
3. 4-Imidazolone-5-propanoate <=> N-Formimino-L-glutamate. 4-Imidazolone-5-propanoate + H2O <=> N-Formimino-L-glutamate (R02288, EC 3.5.2.7). Catalysed by imidazolonepropionase: amdhd1 (134037766).
4. N-Formimino-L-glutamate <=> N-Formyl-L-glutamate. Reaction R02286. No gene is listed for this step.
5. N-Formyl-L-glutamate <=> L-Glutamate. Reaction R00525. No gene is listed for this step.
* Alternative to steps 4-5: N-Formimino-L-glutamate <=> L-Glutamate. 5-Formiminotetrahydrofolate + L-Glutamate <=> Tetrahydrofolate + N-Formimino-L-glutamate (R02287, EC 2.1.2.5). Catalysed by glutamate formiminotransferase / formiminotetrahydrofolate cyclodeaminase: ftcd (134007333).

Glycine cleavage system (module M00621, complete in this genome):
1. Glycine + Lipoylprotein <=> [Protein]-S8-aminomethyldihydrolipoyllysine + CO2 (R03425, EC 1.4.4.2). Catalysed by glycine cleavage system P protein (glycine dehydrogenase): gldc (134012036).
2. [Protein]-S8-aminomethyldihydrolipoyllysine + Tetrahydrofolate <=> Dihydrolipoylprotein + 5,10-Methylenetetrahydrofolate + Ammonia (R04125, EC 2.1.2.10). Catalysed by glycine cleavage system T protein (aminomethyltransferase): amt (134018432).
3. Dihydrolipoylprotein <=> Lipoylprotein. Dihydrolipoylprotein + NAD+ <=> Lipoylprotein + NADH + H+ (R03815, EC 1.8.1.4). Catalysed by dihydrolipoyl dehydrogenase: dldh.
4. From the substrate of step 2: Glycine + Tetrahydrofolate <=> Ammonia + 5,10-Methylenetetrahydrofolate. Glycine + Tetrahydrofolate + NAD+ <=> 5,10-Methylenetetrahydrofolate + Ammonia + CO2 + NADH + H+ (R01221, EC 1.4.1.27). Catalysed by glycine cleavage system P protein (glycine dehydrogenase): gldc; dihydrolipoyl dehydrogenase: dldh; glycine cleavage system T protein (aminomethyltransferase): amt; glycine cleavage system H protein: 134021174, gcshb (134027887).

Galactose degradation, Leloir pathway, galactose => alpha-D-glucose-1P (module M00632, complete in this genome):
1. D-Galactose <=> alpha-D-Galactose (R10619, EC 5.1.3.3). Catalysed by aldose 1-epimerase: galm (134022549).
2. alpha-D-Galactose <=> alpha-D-Galactose 1-phosphate. ATP + alpha-D-Galactose <=> ADP + alpha-D-Galactose 1-phosphate (R01092, EC 2.7.1.6). Catalysed by galactokinase: galk1 (134031471).
3. alpha-D-Galactose 1-phosphate + UDP-glucose <=> UDP-alpha-D-galactose + D-Glucose 1-phosphate. UDP-glucose + alpha-D-Galactose 1-phosphate <=> D-Glucose 1-phosphate + UDP-alpha-D-galactose (R00955, EC 2.7.7.12). Catalysed by UDPglucose--hexose-1-phosphate uridylyltransferase: galt (134033564).
4. UDP-alpha-D-galactose <=> UDP-glucose. UDP-glucose <=> UDP-alpha-D-galactose (R00291, EC 5.1.3.2). Catalysed by UDP-glucose 4-epimerase: gale (134026776).

Sulfoglycolipids biosynthesis, ceramide/1-alkyl-2-acylglycerol => sulfatide/seminolipid (module M00067, complete in this genome):
1. N-Acylsphingosine <=> Galactosylceramide. UDP-alpha-D-galactose + N-Acylsphingosine <=> UDP + Galactosylceramide (R01500, EC 2.4.1.47). Catalysed by ceramide galactosyltransferase: ugt8 (134033613).
2. Galactosylceramide <=> Sulfatide. 3'-Phosphoadenylyl sulfate + Galactosylceramide <=> Adenosine 3',5'-bisphosphate + Sulfatide (R04017, EC 2.8.2.11). Catalysed by galactosylceramide sulfotransferase: gal3st1a (134015352), gal3st1b (134034276).
3. New starting compound: 1-Alkyl-2-acylglycerol <=> Galactosyl-1-alkyl-2-acylglycerol. 1-Alkyl-2-acylglycerol + UDP-alpha-D-galactose <=> Galactosyl-1-alkyl-2-acylglycerol + UDP (R10804, EC 2.4.1.47). Catalysed by ceramide galactosyltransferase: ugt8.
4. Galactosyl-1-alkyl-2-acylglycerol <=> Seminolipid. 3'-Phosphoadenylyl sulfate + Galactosyl-1-alkyl-2-acylglycerol <=> Adenosine 3',5'-bisphosphate + Seminolipid (R10805, EC 2.8.2.11). Catalysed by galactosylceramide sulfotransferase: gal3st1a, gal3st1b.

Dermatan sulfate degradation (module M00076, complete in this genome):
1. Dermatan sulfate <=> (GalNAc)2 (GlcA)1 (LIdoA)1 (S)3. Reaction R07820. No gene is listed for this step.
2. (GalNAc)2 (GlcA)1 (LIdoA)1 (S)3 <=> (GalNAc)2 (GlcA)1 (LIdoA)1 (S)2. G13041 + H2O <=> G13042 + Sulfate (R07821, EC 3.1.6.13). Catalysed by iduronate 2-sulfatase: ids.
3. (GalNAc)2 (GlcA)1 (LIdoA)1 (S)2 <=> (GalNAc)2 (GlcA)1 (S)2. G13042 + H2O <=> G12336 + L-Iduronic acid (R07822, EC 3.2.1.76). Catalysed by L-iduronidase: idua.
4. (GalNAc)2 (GlcA)1 (S)2 <=> (GalNAc)2 (GlcA)1 (S)1. G12336 + H2O <=> G13043 + Sulfate (R07823, EC 3.1.6.12). Catalysed by arylsulfatase B: arsb (134038865).
5. (GalNAc)2 (GlcA)1 (S)1 <=> DWA-2. G13043 + H2O <=> DWA-2 + N-Acetylgalactosamine (R07824, EC 3.2.1.35). Catalysed by hyaluronoglucosaminidase: si:dkey-72l14.3 (134018424), hyal3 (134018428), hyal1 (134018672), hyal2a (134018681), 134020653, hyal4 (134021254), hyal6 (134021256), 134021258, 134026592, 134038075.

Fatty acid biosynthesis, initiation (module M00082, complete in this genome):
1. Acetyl-CoA <=> Malonyl-CoA. ATP + Acetyl-CoA + HCO3- <=> ADP + Orthophosphate + Malonyl-CoA (R00742, EC 6.4.1.2). Catalysed by acetyl-CoA carboxylase / biotin carboxylase 2: acacb (134015382); acetyl-CoA carboxylase / biotin carboxylase 1: acaca (134039780).
2. Malonyl-CoA <=> Malonyl-[acyl-carrier protein]. Malonyl-CoA + Acyl-carrier protein <=> CoA + Malonyl-[acyl-carrier protein] (R01626, EC 2.3.1.39, 2.3.1.85). Catalysed by [acyl-carrier-protein] S-malonyltransferase: mcat (134037781); fatty acid synthase, animal type: fasn.
3. From the substrate of step 1: Acetyl-CoA <=> Acetyl-[acyl-carrier protein]. Acetyl-CoA + Acyl-carrier protein <=> CoA + Acetyl-[acyl-carrier protein] (R01624, EC 2.3.1.85). Catalysed by fatty acid synthase, animal type: fasn.
4. Acetyl-[acyl-carrier protein] + Malonyl-[acyl-carrier protein] <=> Acetoacetyl-[acp]. Reaction R04355 (fasn, oxsm), as in step 1 of module M00083.

Triacylglycerol biosynthesis (module M00089, complete in this genome):
1. sn-Glycerol 3-phosphate <=> 1-Acyl-sn-glycerol 3-phosphate. sn-Glycerol 3-phosphate + Acyl-CoA <=> 1-Acyl-sn-glycerol 3-phosphate + CoA (R00851, EC 2.3.1.15). Catalysed by glycerol-3-phosphate O-acyltransferase 1/2: gpat2 (134011860), gpam (134031154).
2. 1-Acyl-sn-glycerol 3-phosphate <=> Phosphatidate. Phosphatidate + CoA <=> 1-Acyl-sn-glycerol 3-phosphate + Acyl-CoA (R02241, EC 2.3.1.51). Catalysed by lysophosphatidate acyltransferase: agpat2 (134033366); lysocardiolipin and lysophospholipid acyltransferase: lclat1 (134026552); lysophospholipid acyltransferase 1/2: mboat1 (134023255), mboat2b (134024498), mboat2a (134026449); lysophosphatidic acid acyltransferase / lysophosphatidylinositol acyltransferase: agpat3 (134007556), 134017546, agpat4 (134021910); lysophosphatidiate acyltransferase: agpat5 (134022056).
3. Phosphatidate <=> 1,2-Diacyl-sn-glycerol. Phosphatidate + H2O <=> 1,2-Diacyl-sn-glycerol + Orthophosphate (R02239, EC 3.1.3.4). Catalysed by phospholipid phosphatase: ppap2d (134010380), plpp3 (134010925), 134012022, plpp2b (134012860), 134026841, plpp1a (134033801), 134036033; phosphatidate phosphatase LPIN: lpin1a (134007948), 134035221, lpin2 (134037133), 134038770.
4. 1,2-Diacyl-sn-glycerol <=> Triacylglycerol. Triacylglycerol + CoA <=> 1,2-Diacyl-sn-glycerol + Acyl-CoA (R02251, EC 2.3.1.20). Catalysed by diacylglycerol O-acyltransferase 1: 134021757, dgat1b (134022997), dgat1a (134040581); diacylglycerol O-acyltransferase 2: 134016181, dgat2 (134039439), mogat3b (134039874).

Proline metabolism (module M00972, complete in this genome):
1. L-Ornithine <=> L-Glutamate 5-semialdehyde. L-Ornithine + 2-Oxoglutarate <=> L-Glutamate 5-semialdehyde + L-Glutamate (R00667, EC 2.6.1.13). Catalysed by ornithine--oxo-acid transaminase: oat (134031214).
2. L-Glutamate 5-semialdehyde <=> (S)-1-Pyrroline-5-carboxylate. L-Glutamate 5-semialdehyde <=> (S)-1-Pyrroline-5-carboxylate + H2O (R03314). Non-enzymatic.
3. (S)-1-Pyrroline-5-carboxylate <=> L-Proline. L-Proline + NAD+ <=> (S)-1-Pyrroline-5-carboxylate + NADH + H+ (R01248, EC 1.5.1.2). Catalysed by pyrroline-5-carboxylate reductase: pycr1a (134008339), pycr3 (134012667), 134016097. Alternatively: L-Proline + NADP+ <=> (S)-1-Pyrroline-5-carboxylate + NADPH + H+ (R01251, EC 1.5.1.2). Catalysed by pyrroline-5-carboxylate reductase: pycr1a, pycr3, 134016097.
4. L-Proline <=> (S)-1-Pyrroline-5-carboxylate. L-Proline + Quinone <=> (S)-1-Pyrroline-5-carboxylate + Hydroquinone (R01253, EC 1.5.5.2). Catalysed by proline dehydrogenase: prodhb (134012008), prodha (134033682).

GPI-anchor remodeling (module M00983, complete in this genome):
1. C22970 <=> C22971. C22970 + H2O <=> C22971 + Hexadecanoic acid (R13398, EC 3.-.-.-). Catalysed by GPI inositol-deacylase: pgap1 (134017092).
2. C22971 <=> C22963. C22971 + H2O <=> C22963 + Ethanolamine phosphate (R13399, EC 3.1.-.-). Catalysed by ethanolamine phosphate phosphodiesterase: mppe1 (134034618), 134036054.
3. C22963 <=> C22964. C22963 + H2O <=> C22964 + Unsaturated fatty acid (R13394, EC 3.1.1.-). Catalysed by post-GPI attachment to proteins factor 3: pgap3 (134031463).
4. C22964 <=> C22965. C22964 + Stearoyl-CoA <=> C22965 + CoA (R13396, EC 2.3.1.-). Catalysed by post-GPI attachment to proteins factor 2: 134028986, pgap2 (134039833).

C19-Steroid hormone biosynthesis, pregnenolone => testosterone => dihydrotestosterone (module M00976, complete in this genome):
1. Pregnenolone <=> 17alpha-Hydroxypregnenolone. Reaction R03783. No gene is listed for this step.
2. 17alpha-Hydroxypregnenolone <=> Dehydroepiandrosterone. Reaction R08517. No gene is listed for this step.
3. Dehydroepiandrosterone <=> Androstenedione. Dehydroepiandrosterone + NAD+ <=> Androstenedione + NADH + H+ (R01837, EC 1.1.1.145, 5.3.3.1). Catalysed by 3beta-hydroxy-Delta5-steroid dehydrogenase / steroid Delta-isomerase: hsd3b1.
4. Androstenedione <=> Testosterone. Testosterone + NAD+ <=> Androstenedione + NADH + H+ (R01836, EC 1.1.1.239). Catalysed by 17beta-estradiol 17-dehydrogenase / 3alpha(17beta)-hydroxysteroid dehydrogenase (NAD+): hsd17b2 (134020689); 17beta-estradiol 17-dehydrogenase / 3alpha(17beta)-hydroxysteroid dehydrogenase (NAD+) / 3-oxoacyl-[acyl-carrier protein] reductase alpha subunit: hsd17b8 (134040662). Alternatively: Testosterone + NADP+ <=> Androstenedione + NADPH + H+ (R01838, EC 1.1.1.64). Catalysed by testosterone 17beta-dehydrogenase (NADP+): hsd17b3 (134015231).
5. Testosterone <=> Dihydrotestosterone. Dihydrotestosterone + NADP+ <=> Testosterone + NADPH + H+ (R02497, EC 1.3.1.22). Catalysed by 3-oxo-5-alpha-steroid 4-dehydrogenase 1: srd5a1 (134006903); 3-oxo-5-alpha-steroid 4-dehydrogenase 2: srd5a2a (134008792), srd5a2b (134022660); 3-oxo-5-alpha-steroid 4-dehydrogenase 3 / polyprenol reductase: srd5a3 (134011099).

Serine biosynthesis, glycerate-3P => serine (module M00020, complete in this genome):
1. 3-Phospho-D-glycerate <=> 3-Phosphonooxypyruvate. 3-Phospho-D-glycerate + NAD+ <=> 3-Phosphonooxypyruvate + NADH + H+ (R01513, EC 1.1.1.95). Catalysed by D-3-phosphoglycerate dehydrogenase / 2-oxoglutarate reductase: phgdh (134017823).
2. 3-Phosphonooxypyruvate <=> O-Phospho-L-serine. O-Phospho-L-serine + 2-Oxoglutarate <=> 3-Phosphonooxypyruvate + L-Glutamate (R04173, EC 2.6.1.52). Catalysed by phosphoserine aminotransferase: psat1 (134012170).
3. O-Phospho-L-serine <=> L-Serine. O-Phospho-L-serine + H2O <=> L-Serine + Orthophosphate (R00582, EC 3.1.3.3). Catalysed by phosphoserine phosphatase: psph (134028772).

C10-C20 isoprenoid biosynthesis, non-plant eukaryotes (module M00367, complete in this genome):
1. Dimethylallyl diphosphate + Isopentenyl diphosphate <=> Geranyl diphosphate. Dimethylallyl diphosphate + Isopentenyl diphosphate <=> Diphosphate + Geranyl diphosphate (R01658, EC 2.5.1.1). Catalysed by farnesyl diphosphate synthase: fdps (134023681); geranylgeranyl diphosphate synthase, type III: ggps1 (134022672).
2. Geranyl diphosphate + Isopentenyl diphosphate <=> trans,trans-Farnesyl diphosphate. Geranyl diphosphate + Isopentenyl diphosphate <=> Diphosphate + trans,trans-Farnesyl diphosphate (R02003, EC 2.5.1.10). Catalysed by farnesyl diphosphate synthase: fdps; geranylgeranyl diphosphate synthase, type III: ggps1.
3. trans,trans-Farnesyl diphosphate + Isopentenyl diphosphate <=> Geranylgeranyl diphosphate. trans,trans-Farnesyl diphosphate + Isopentenyl diphosphate <=> Diphosphate + Geranylgeranyl diphosphate (R02061, EC 2.5.1.29). Catalysed by geranylgeranyl diphosphate synthase, type III: ggps1.

Inositol phosphate metabolism, Ins(1,3,4)P3 => phytate (module M00132, complete in this genome):
1. 1D-myo-Inositol 1,3,4-trisphosphate <=> 1D-myo-Inositol 1,3,4,6-tetrakisphosphate. ATP + 1D-myo-Inositol 1,3,4-trisphosphate <=> ADP + 1D-myo-Inositol 1,3,4,6-tetrakisphosphate (R03429, EC 2.7.1.159). Catalysed by inositol-1,3,4-trisphosphate 5/6-kinase / inositol-tetrakisphosphate 1-kinase: itpk1a (134024765), itpk1b (134027160), 134029528.
2. 1D-myo-Inositol 1,3,4,6-tetrakisphosphate <=> 1D-myo-Inositol 1,3,4,5,6-pentakisphosphate. ATP + 1D-myo-Inositol 1,3,4,6-tetrakisphosphate <=> ADP + 1D-myo-Inositol 1,3,4,5,6-pentakisphosphate (R03478, EC 2.7.1.140). Catalysed by inositol-polyphosphate multikinase: ipmkb (134031829).
3. 1D-myo-Inositol 1,3,4,5,6-pentakisphosphate <=> Phytic acid. Phytic acid + ADP <=> 1D-myo-Inositol 1,3,4,5,6-pentakisphosphate + ATP (R05202, EC 2.7.1.158). Catalysed by inositol-pentakisphosphate 2-kinase: ippk (134018905).

Glycosaminoglycan biosynthesis, chondroitin sulfate backbone (module M00058, complete in this genome):
1. (Gal)2 (GlcA)1 (Xyl)1 (Ser)1 <=> (Gal)2 (GalNAc)1 (GlcA)1 (Xyl)1 (Ser)1. UDP-N-acetyl-D-galactosamine + G00157 <=> UDP + G00158 (R05929, EC 2.4.1.174). Catalysed by chondroitin sulfate N-acetylgalactosaminyltransferase 1/2: 134012345, csgalnact2 (134022443), csgalnact1a (134033800).
2. (Gal)2 (GalNAc)1 (GlcA)1 (Xyl)1 (Ser)1 <=> (Gal)2 (GalNAc)1 (GlcA)2 (Xyl)1 (Ser)1. UDP-D-glucuronate + G00158 <=> UDP + G00159 (R05931, EC 2.4.1.226). Catalysed by chondroitin polymerizing factor: chpfa (134017594); chondroitin polymerizing factor 2: chpf2 (134035408); chondroitin sulfate synthase: chsy1 (134028078), chsy3 (134038823).
3. (Gal)2 (GalNAc)1 (GlcA)2 (Xyl)1 (Ser)1 <=> (Gal)2 (GalNAc)2 (GlcA)2 (Xyl)1 (Ser)1. UDP-N-acetyl-D-galactosamine + G00159 <=> UDP + G00160 (R05932, EC 2.4.1.175). Catalysed by chondroitin polymerizing factor: chpfa; chondroitin sulfate synthase: chsy1, chsy3.

Glycosaminoglycan biosynthesis, heparan sulfate backbone (module M00059, complete in this genome):
1. (Gal)2 (GlcA)1 (Xyl)1 (Ser)1 <=> (Gal)2 (GlcA)1 (GlcNAc)1 (Xyl)1 (Ser)1. UDP-N-acetyl-D-glucosamine + G00157 <=> UDP + G00162 (R05930, EC 2.4.1.223). Catalysed by alpha-1,4-N-acetylglucosaminyltransferase EXTL2: extl2 (134036122); alpha-1,4-N-acetylglucosaminyltransferase EXTL3: extl3 (134025433).
2. (Gal)2 (GlcA)1 (GlcNAc)1 (Xyl)1 (Ser)1 <=> (Gal)2 (GlcA)2 (GlcNAc)1 (Xyl)1 (Ser)1. UDP-D-glucuronate + G00162 <=> UDP + G00163 (R05935, EC 2.4.1.225). Catalysed by glucuronyl/N-acetylglucosaminyl transferase EXT1: ext1b (134006853), 134025059; glucuronyl/N-acetylglucosaminyl transferase EXT2: ext2 (134028538).
3. (Gal)2 (GlcA)2 (GlcNAc)1 (Xyl)1 (Ser)1 <=> (Gal)2 (GlcA)2 (GlcNAc)2 (Xyl)1 (Ser)1. UDP-N-acetyl-D-glucosamine + G00163 <=> UDP + G00164 (R05936, EC 2.4.1.224). Catalysed by alpha-1,4-N-acetylglucosaminyltransferase EXTL3: extl3.

Creatine pathway (module M00047, complete in this genome):
1. L-Arginine <=> Guanidinoacetate. L-Arginine + Glycine <=> L-Ornithine + Guanidinoacetate (R00565, EC 2.1.4.1). Catalysed by glycine amidinotransferase: gatm (134027787).
2. Guanidinoacetate <=> Creatine. S-Adenosyl-L-methionine + Guanidinoacetate <=> S-Adenosyl-L-homocysteine + Creatine (R01883, EC 2.1.1.2). Catalysed by guanidinoacetate N-methyltransferase: gamt (134011023).
3. Creatine <=> Phosphocreatine. ATP + Creatine <=> ADP + Phosphocreatine (R01881, EC 2.7.3.2). Catalysed by creatine kinase: ckmt2b (134011827), ckmt1 (134021368), 134024787, ckba (134026577), 134038737; creatine kinase M-type: zgc:172076 (134008979), ckma (134013614), ckmb (134028731).
4. Phosphocreatine <=> Creatinine. Phosphocreatine <=> Creatinine + Orthophosphate (R07420). Non-enzymatic.

Proline biosynthesis, glutamate => proline (module M00015, complete in this genome):
1. L-Glutamate <=> L-Glutamyl 5-phosphate. ATP + L-Glutamate <=> ADP + L-Glutamyl 5-phosphate (R00239, EC 2.7.2.11). Catalysed by delta-1-pyrroline-5-carboxylate synthetase: aldh18a1 (134022702).
2. L-Glutamyl 5-phosphate <=> L-Glutamate 5-semialdehyde. L-Glutamate 5-semialdehyde + Orthophosphate + NADP+ <=> L-Glutamyl 5-phosphate + NADPH + H+ (R03313, EC 1.2.1.41). Catalysed by delta-1-pyrroline-5-carboxylate synthetase: aldh18a1.
3. L-Glutamate 5-semialdehyde <=> (S)-1-Pyrroline-5-carboxylate. L-Glutamate 5-semialdehyde <=> (S)-1-Pyrroline-5-carboxylate + H2O (R03314). Non-enzymatic.
4. (S)-1-Pyrroline-5-carboxylate <=> L-Proline. Reaction R01251 (pycr1a, pycr3, 134016097), as in step 3 of module M00972.

Acylglycerol degradation (module M00098, complete in this genome):
1. Triacylglycerol <=> 1,2-Diacyl-sn-glycerol. Triacylglycerol + H2O <=> 1,2-Diacyl-sn-glycerol + Fatty acid (R02250, EC 3.1.1.3). Catalysed by patatin-like phospholipase domain-containing protein 3: 134021353, pnpla3 (134037981); pancreatic lipase-related protein 1: 134022874; patatin-like phospholipase domain-containing protein 2: 134018522, pnpla2 (134021528); hepatic triacylglycerol lipase: lipca (134028494); endothelial lipase: lipg (134011931).
2. 1,2-Diacyl-sn-glycerol <=> 1-Acylglycerol. 1,2-Diacyl-sn-glycerol + H2O <=> 1-Acylglycerol + Fatty acid (R02687, EC 3.1.1.3). Catalysed by patatin-like phospholipase domain-containing protein 3: 134021353, pnpla3; pancreatic lipase-related protein 1: 134022874; patatin-like phospholipase domain-containing protein 2: 134018522, pnpla2; hepatic triacylglycerol lipase: lipca; endothelial lipase: lipg.
3. 1-Acylglycerol <=> Glycerol. 1-Acylglycerol + H2O <=> Glycerol + Fatty acid (R01351, EC 3.1.1.23). Catalysed by acylglycerol lipase: mgll (134018430).

Propanoyl-CoA metabolism, propanoyl-CoA => succinyl-CoA (module M00741, complete in this genome):
1. Propanoyl-CoA <=> (S)-Methylmalonyl-CoA. ATP + Propanoyl-CoA + HCO3- <=> ADP + Orthophosphate + (S)-Methylmalonyl-CoA (R01859, EC 6.4.1.3). Catalysed by propionyl-CoA carboxylase alpha subunit: pcca (134007944); propionyl-CoA carboxylase beta subunit: pccb (134026358).
2. (S)-Methylmalonyl-CoA <=> (R)-Methylmalonyl-CoA. (R)-Methylmalonyl-CoA <=> (S)-Methylmalonyl-CoA (R02765, EC 5.1.99.1). Catalysed by methylmalonyl-CoA/ethylmalonyl-CoA epimerase: mcee (134028073).
3. (R)-Methylmalonyl-CoA <=> Succinyl-CoA (R00833, EC 5.4.99.2). Catalysed by methylmalonyl-CoA mutase: mmut (134025069).

UDP-Glc biosynthesis, Glc => UDP-Glc (module M00549, complete in this genome):
1. alpha-D-Glucose <=> alpha-D-Glucose 6-phosphate. Reaction R01786 (134008497, hk2, 134022464, hkdc1, gck), as in step 1 of module M00001.
2. alpha-D-Glucose 6-phosphate <=> D-Glucose 1-phosphate. D-Glucose 1-phosphate <=> alpha-D-Glucose 6-phosphate (R00959, EC 5.4.2.2). Catalysed by phosphoglucomutase: pgm1 (134013147), 134036878; phosphoglucomutase / phosphopentomutase: pgm2 (134033991).
3. D-Glucose 1-phosphate <=> UDP-glucose. UTP + D-Glucose 1-phosphate <=> Diphosphate + UDP-glucose (R00289, EC 2.7.7.9). Catalysed by UTP--glucose-1-phosphate uridylyltransferase: 134008434, ugp2b (134022158).

Betaine biosynthesis, choline => betaine (module M00555, complete in this genome):
1. Choline <=> Betaine aldehyde. Choline + Acceptor <=> Betaine aldehyde + Reduced acceptor (R01025, EC 1.1.99.1). Catalysed by choline dehydrogenase: chdh (134018403).
2. Betaine aldehyde <=> Betaine. Betaine aldehyde + NAD+ + H2O <=> Betaine + NADH + 2 H+ (R02565, EC 1.2.1.8). Catalysed by aldehyde dehydrogenase family 7 member A1: aldh7a1. Alternatively: Betaine aldehyde + NADP+ + H2O <=> Betaine + NADPH + 2 H+ (R02566, EC 1.2.1.8). Catalysed by aldehyde dehydrogenase family 7 member A1: aldh7a1.

Glycosphingolipid biosynthesis, ganglio series, LacCer => GT3 (module M00069, complete in this genome):
1. Lactosylceramide <=> GM3. CMP-N-acetylneuraminate + Lactosylceramide <=> CMP + GM3 (R05937, EC 2.4.3.9). Catalysed by lactosylceramide alpha-2,3-sialyltransferase (sialyltransferase 9): st3gal5 (134032214).
2. GM3 <=> GD3. CMP-N-acetylneuraminate + GM3 <=> CMP + GD3 (R05940, EC 2.4.3.8). Catalysed by alpha-N-acetylneuraminate alpha-2,8-sialyltransferase (sialyltransferase 8A): st8sia1 (134037495).
3. GD3 <=> GT3. CMP-N-acetylneuraminate + GD3 <=> CMP + GT3 (R05947, EC 2.4.3.8). Catalysed by alpha-N-acetyl-neuraminate alpha-2,8-sialyltransferase (sialyltransferase 8E): st8sia5 (134033345); alpha-N-acetylneuraminate alpha-2,8-sialyltransferase (sialyltransferase 8A): st8sia1.
